One carbon pool by folate in an organism or community that the file does not name
Subsystem of finalModels (diCenzo-GC/S_meliloti_pSymA_swapping), a genome-scale metabolic model of an organism or community that the file does not name. It holds 9 reactions and 13 genes.
The model file names no subsystems; reactions are grouped by the subsystem or pathway that their identifiers have in BiGG, VMH, KEGG or MetaCyc, so a group may be only a fragment of its pathway.

reaction | equation | compartment | EC | gene rule | PMID
rxn00910_c0: 5-methyltetrahydrofolate:NADP+ oxidoreductase | NADP + 5-Methyltetrahydrofolate <=> NADPH + 5-10-Methylenetetrahydrofolate + H+ | cytosol | 1.5.1.20 | (smc01843 or smc04340) or ((smc01843 or smc04340)) | -
rxn00907_c0: 5,10-methylenetetrahydrofolate:NADP+ oxidoreductase | NADP + 5-10-Methylenetetrahydrofolate <=> NADPH + 5-10-Methenyltetrahydrofolate | cytosol | 1.5.1.5 | ((smc03059 or smc02604) and (smc03059 or smc02604)) or (((smc03059 or smc02604) and (smc03059 or smc02604))) | -
rxn01211_c0: 5,10-Methenyltetrahydrofolate 5-hydrolase(decyclizing) | H2O + 5-10-Methenyltetrahydrofolate <=> H+ + 10-Formyltetrahydrofolate | cytosol | 3.5.4.9 | (((smc03059 or smc02604) and (smc03059 or smc02604)) or smc02728) or ((((smc03059 or smc02604) and (smc03059 or smc02604)) or smc02728)) | -
rxn00690_c0: Formate:tetrahydrofolate ligase (ADP-forming) | Tetrahydrofolate + ATP + Formate <=> Phosphate + ADP + 10-Formyltetrahydrofolate | cytosol | 6.3.4.3 | smc02728 or (smc02728) | -
rxn06538: L-Methionyl-tRNA formyltransferase | 10-Formyltetrahydrofolate + L-Methionyl-tRNA => Tetrahydrofolate + N-Formylmethionyl-tRNA | cytosol | 2.1.2.9 | smc01100 or smc01100 | -
rxn00686_c0: 5,6,7,8-Tetrahydrofolate:NADP+ oxidoreductase | NADP + Tetrahydrofolate <=> NADPH + H+ + Dihydrofolate | cytosol | 1.5.1.3 | ((Annotated_BL225C.CDS.11735 or smc04173 or smc01442 or smc02439) or smc00603) or (((smc04173 or smc01442 or smc02439) or smc00603)) | -
rxn01602_c0: Dihydrofolate:NADP+ oxidoreductase | NADP + Dihydrofolate <=> NADPH + Folate + H+ | cytosol | 1.5.1.3 | ((Annotated_BL225C.CDS.11735 or smc04173 or smc01442 or smc02439) or smc00603) or (((smc04173 or smc01442 or smc02439) or smc00603)) | -
rxn04954_c0: 5-methyltetrahydrofolate:NAD+ oxidoreductase | NAD + 5-Methyltetrahydrofolate <=> NADH + 5-10-Methylenetetrahydrofolate + H+ | cytosol | 1.5.1.20 | (smc01843 or smc04340) or ((smc01843 or smc04340)) | -
rxn01653_c0: 5-Formyltetrahydrofolate cyclo-ligase (ADP-forming) | ATP + 5-Formyltetrahydrofolate => Phosphate + ADP + 5-10-Methenyltetrahydrofolate | cytosol | 6.3.3.2 | (smc03974 or smc02594) or ((smc03974 or smc02594)) | -